One subsystem of RPMI_8226 (SysBioChalmers/EnzymeConstrained_humanModels), a genome-scale metabolic model of Homo sapiens: 37 reactions and 27 genes.

1. HMR_6426, EC 1.14.13.30
   alpha-tocotrienol + H+ + NADPH + O2 → 13-hydroxy-alpha-tocotrienol + H2O + NADP+  (cytosol)
   Genes: CYP4F11
   Evidence: PMID 11997390, 10191290, 12368403

2. HMR_6428, EC 1.14.13.30
   13-hydroxy-alpha-tocotrienol + NADPH + O2 → 13-carboxy-alpha-tocotrienol + H+ + H2O + NADP+  (cytosol)
   Genes: CYP4F11
   Evidence: PMID 10191290, 11997390, 12368403

3. HMR_6427, EC 1.14.13.30
   alpha-tocotrienol + H+ + NADPH + O2 → 13-hydroxy-alpha-tocotrienol + H2O + NADP+  (endoplasmic reticulum)
   Genes: CYP4F11
   Evidence: PMID 11997390, 10191290, 12368403

4. HMR_6429, EC 1.14.13.30
   13-hydroxy-alpha-tocotrienol + NADPH + O2 → 13-carboxy-alpha-tocotrienol + H+ + H2O + NADP+  (endoplasmic reticulum)
   Genes: CYP4F11
   Evidence: PMID 10191290, 11997390, 12368403

5. HMR_6432, EC 1.1.1.35, 1.3.3.6, 2.3.1.154, 2.3.1.16, 3.1.2.2, 4.2.1.17, 5.1.99.4, 6.2.1.-
   13-carboxy-alpha-tocotrienol + ATP + CoA + 3 H+ + H2O + NAD+ + O2 → 11-carboxy-alpha-tocotrienol + AMP + H2O2 + NADH + PPi + propanoyl-CoA  (mitochondria)
   Genes: ACAA1 or HSD17B10 or HADHA or ACOX3 or ACOT7 or ACOT8 or ECHS1 or SLC27A1 or HSD17B4 or HADHB or HADH or SLC27A2 or SLC27A3 or AASDH or ACOX1 or ACSF2 or SLC27A4 or ACAA2 or ACSF3 or AMACR

6. HMR_6433, EC 1.1.1.35, 1.3.1.34, 1.3.3.6, 2.3.1.16, 3.1.2.2, 3.1.2.27, 4.2.1.17, 5.1.99.4, 5.3.3.8, 6.2.1.-
   11-carboxy-alpha-tocotrienol + ATP + CoA + H+ + H2O + NAD+ + O2 → 9-carboxy-alpha-tocotrienol + acetyl-CoA + AMP + H2O2 + NADH + PPi  (mitochondria)
   Genes: ACAA1 or HSD17B10 or HADHA or ACOX3 or ACOT7 or ACOT8 or DECR1 or ECHS1 or SLC27A1 or HSD17B4 or HADHB or HADH or SLC27A2 or SLC27A3 or AASDH or ACOX1 or ACSF2 or SLC27A4 or ACAA2 or ECI1 or ACSF3 or ECI2 or AMACR or DECR2

7. HMR_6434
   9-carboxy-alpha-tocotrienol + ATP + CoA + 3 H+ + H2O + NAD+ + O2 → 7-carboxy-alpha-tocotrienol + AMP + H2O2 + NADH + PPi + propanoyl-CoA  (mitochondria)

8. HMR_6435, EC 1.1.1.35, 1.3.1.34, 1.3.3.6, 2.3.1.16, 3.1.2.2, 3.1.2.27, 4.2.1.17, 5.1.99.4, 5.3.3.8, 6.2.1.-
   7-carboxy-alpha-tocotrienol + ATP + CoA + 3 H+ + H2O + NAD+ + O2 → 5-carboxy-alpha-chromanol + acetyl-CoA + AMP + H2O2 + NADH + PPi  (mitochondria)
   Genes: ACAA1 or HSD17B10 or HADHA or ACOX3 or ACOT7 or ACOT8 or DECR1 or ECHS1 or SLC27A1 or HSD17B4 or HADHB or HADH or SLC27A2 or SLC27A3 or AASDH or ACOX1 or ACSF2 or SLC27A4 or ACAA2 or ECI1 or ACSF3 or ECI2 or AMACR or DECR2

9. HMR_6436, EC 1.1.1.35, 1.3.3.6, 2.3.1.154, 2.3.1.16, 3.1.2.2, 4.2.1.17, 5.1.99.4, 6.2.1.-
   5-carboxy-alpha-chromanol + ATP + CoA + H+ + H2O + NAD+ + O2 → 3-carboxy-alpha-chromanol + AMP + H2O2 + NADH + PPi + propanoyl-CoA  (mitochondria)
   Genes: ACAA1 or HSD17B10 or HADHA or ACOX3 or ACOT7 or ACOT8 or ECHS1 or SLC27A1 or HSD17B4 or HADHB or HADH or SLC27A2 or SLC27A3 or AASDH or ACOX1 or ACSF2 or SLC27A4 or ACAA2 or ACSF3 or AMACR

10. HMR_6441, EC 1.14.13.30
   gamma-tocotrienol + H+ + NADPH + O2 → 13-hydroxy-gamma-tocotrienol + H2O + NADP+  (cytosol)
   Genes: CYP4F11
   Evidence: PMID 11997390, 10191290, 12368403

11. HMR_6443, EC 1.14.13.30
   13-hydroxy-gamma-tocotrienol + NADPH + O2 → 13-carboxy-gamma-tocotrienol + H+ + H2O + NADP+  (cytosol)
   Genes: CYP4F11
   Evidence: PMID 11997390, 10191290, 12368403

12. HMR_6442, EC 1.14.13.30
   gamma-tocotrienol + H+ + NADPH + O2 → 13-hydroxy-gamma-tocotrienol + H2O + NADP+  (endoplasmic reticulum)
   Genes: CYP4F11
   Evidence: PMID 11997390, 10191290, 12368403

13. HMR_6444, EC 1.14.13.30
   13-hydroxy-gamma-tocotrienol + NADPH + O2 → 13-carboxy-gamma-tocotrienol + H+ + H2O + NADP+  (endoplasmic reticulum)
   Genes: CYP4F11
   Evidence: PMID 11997390, 10191290, 12368403

14. HMR_6447
   13-carboxy-gamma-tocotrienol + ATP + CoA + 3 H+ + H2O + NAD+ + O2 → 11-carboxy-gamma-tocotrienol + AMP + H2O2 + NADH + PPi + propanoyl-CoA  (mitochondria)

15. HMR_6448, EC 1.1.1.35, 1.3.1.34, 1.3.3.6, 2.3.1.16, 3.1.2.2, 3.1.2.27, 4.2.1.17, 5.1.99.4, 5.3.3.8, 6.2.1.-
   11-carboxy-gamma-tocotrienol + ATP + CoA + H+ + H2O + NAD+ + O2 → 9-carboxy-gamma-tocotrienol + acetyl-CoA + AMP + H2O2 + NADH + PPi  (mitochondria)
   Genes: ACAA1 or HSD17B10 or HADHA or ACOX3 or ACOT7 or ACOT8 or DECR1 or ECHS1 or SLC27A1 or HSD17B4 or HADHB or HADH or SLC27A2 or SLC27A3 or AASDH or ACOX1 or ACSF2 or SLC27A4 or ACAA2 or ECI1 or ACSF3 or ECI2 or AMACR or DECR2

16. HMR_6450, EC 1.1.1.35, 1.3.3.6, 2.3.1.154, 2.3.1.16, 3.1.2.2, 4.2.1.17, 5.1.99.4, 6.2.1.-
   9-carboxy-gamma-tocotrienol + ATP + CoA + 3 H+ + H2O + NAD+ + O2 → 7-carboxy-gamma-tocotrienol + AMP + H2O2 + NADH + PPi + propanoyl-CoA  (mitochondria)
   Genes: ACAA1 or HSD17B10 or HADHA or ACOX3 or ACOT7 or ACOT8 or ECHS1 or SLC27A1 or HSD17B4 or HADHB or HADH or SLC27A2 or SLC27A3 or AASDH or ACOX1 or ACSF2 or SLC27A4 or ACAA2 or ACSF3 or AMACR

17. HMR_6451, EC 1.1.1.35, 1.3.1.34, 1.3.3.6, 2.3.1.16, 3.1.2.2, 3.1.2.27, 4.2.1.17, 5.1.99.4, 5.3.3.8, 6.2.1.-
   7-carboxy-gamma-tocotrienol + ATP + CoA + 3 H+ + H2O + NAD+ + O2 → 5-carboxy-gamma-chromanol + acetyl-CoA + AMP + H2O2 + NADH + PPi  (mitochondria)
   Genes: ACAA1 or HSD17B10 or HADHA or ACOX3 or ACOT7 or ACOT8 or DECR1 or ECHS1 or SLC27A1 or HSD17B4 or HADHB or HADH or SLC27A2 or SLC27A3 or AASDH or ACOX1 or ACSF2 or SLC27A4 or ACAA2 or ECI1 or ACSF3 or ECI2 or AMACR or DECR2

18. HMR_6453, EC 1.1.1.35, 1.3.3.6, 2.3.1.154, 2.3.1.16, 3.1.2.2, 4.2.1.17, 5.1.99.4, 6.2.1.-
   5-carboxy-gamma-chromanol + ATP + CoA + H+ + H2O + NAD+ + O2 → AMP + gamma-carboxyethyl-hydroxychroman + H2O2 + NADH + PPi + propanoyl-CoA  (mitochondria)
   Genes: ACAA1 or HSD17B10 or HADHA or ACOX3 or ACOT7 or ACOT8 or ECHS1 or SLC27A1 or HSD17B4 or HADHB or HADH or SLC27A2 or SLC27A3 or AASDH or ACOX1 or ACSF2 or SLC27A4 or ACAA2 or ACSF3 or AMACR

19. HMR_6464, EC 1.14.13.30
   gamma-tocopherol + H+ + NADPH + O2 → 13-hydroxy-gamma-tocopherol + H2O + NADP+  (cytosol)
   Genes: CYP4F11
   Evidence: PMID 11997390

20. HMR_6466, EC 1.14.13.30
   13-hydroxy-gamma-tocopherol + NADPH + O2 → 13-carboxy-gamma-tocopherol + H+ + H2O + NADP+  (cytosol)
   Genes: CYP4F11
   Evidence: PMID 11997390

21. HMR_6465, EC 1.14.13.30
   gamma-tocopherol + H+ + NADPH + O2 → 13-hydroxy-gamma-tocopherol + H2O + NADP+  (endoplasmic reticulum)
   Genes: CYP4F11
   Evidence: PMID 11997390

22. HMR_6467, EC 1.14.13.30
   13-hydroxy-gamma-tocopherol + NADPH + O2 → 13-carboxy-gamma-tocopherol + H+ + H2O + NADP+  (endoplasmic reticulum)
   Genes: CYP4F11
   Evidence: PMID 11997390

23. HMR_6470
   13-carboxy-gamma-tocopherol + ATP + CoA + H+ + H2O + NAD+ + O2 → 11-carboxy-gamma-chromanol + AMP + H2O2 + NADH + PPi + propanoyl-CoA  (mitochondria)

24. HMR_6471, EC 1.1.1.35, 1.3.3.6, 2.3.1.154, 2.3.1.16, 3.1.2.2, 4.2.1.17, 5.1.99.4, 6.2.1.-
   11-carboxy-gamma-chromanol + ATP + CoA + H+ + H2O + NAD+ + O2 → 9-carboxy-gamma-chromanol + acetyl-CoA + AMP + H2O2 + NADH + PPi  (mitochondria)
   Genes: ACAA1 or HSD17B10 or HADHA or ACOX3 or ACOT7 or ACOT8 or ECHS1 or SLC27A1 or HSD17B4 or HADHB or HADH or SLC27A2 or SLC27A3 or AASDH or ACOX1 or ACSF2 or SLC27A4 or ACAA2 or ACSF3 or AMACR

25. HMR_6472, EC 1.1.1.35, 1.3.3.6, 2.3.1.154, 2.3.1.16, 3.1.2.2, 4.2.1.17, 5.1.99.4, 6.2.1.-
   9-carboxy-gamma-chromanol + ATP + CoA + H+ + H2O + NAD+ + O2 → 7-carboxy-gamma-chromanol + AMP + H2O2 + NADH + PPi + propanoyl-CoA  (mitochondria)
   Genes: ACAA1 or HSD17B10 or HADHA or ACOX3 or ACOT7 or ACOT8 or ECHS1 or SLC27A1 or HSD17B4 or HADHB or HADH or SLC27A2 or SLC27A3 or AASDH or ACOX1 or ACSF2 or SLC27A4 or ACAA2 or ACSF3 or AMACR

26. HMR_6473, EC 1.1.1.35, 1.3.3.6, 2.3.1.154, 2.3.1.16, 3.1.2.2, 4.2.1.17, 5.1.99.4, 6.2.1.-
   7-carboxy-gamma-chromanol + ATP + CoA + H+ + H2O + NAD+ + O2 → 5-carboxy-gamma-chromanol + acetyl-CoA + AMP + H2O2 + NADH + PPi  (mitochondria)
   Genes: ACAA1 or HSD17B10 or HADHA or ACOX3 or ACOT7 or ACOT8 or ECHS1 or SLC27A1 or HSD17B4 or HADHB or HADH or SLC27A2 or SLC27A3 or AASDH or ACOX1 or ACSF2 or SLC27A4 or ACAA2 or ACSF3 or AMACR

27. HMR_6476, EC 1.14.13.30
   alpha-tocopherol + H+ + NADPH + O2 → 13-hydroxy-alpha-tocopherol + H2O + NADP+  (cytosol)
   Genes: CYP4F11
   Evidence: PMID 11997390

28. HMR_6478, EC 1.14.13.30
   13-hydroxy-alpha-tocopherol + NADPH + O2 → 13-carboxy-alpha-tocopherol + H+ + H2O + NADP+  (cytosol)
   Genes: CYP4F11
   Evidence: PMID 11997390

29. HMR_6477, EC 1.14.13.30
   alpha-tocopherol + H+ + NADPH + O2 → 13-hydroxy-alpha-tocopherol + H2O + NADP+  (endoplasmic reticulum)
   Genes: CYP4F11
   Evidence: PMID 11997390

30. HMR_6479, EC 1.14.13.30
   13-hydroxy-alpha-tocopherol + NADPH + O2 → 13-carboxy-alpha-tocopherol + H+ + H2O + NADP+  (endoplasmic reticulum)
   Genes: CYP4F11
   Evidence: PMID 11997390

31. HMR_6482
   13-carboxy-alpha-tocopherol + ATP + CoA + H+ + H2O + NAD+ + O2 → 11-carboxy-alpha-chromanol + AMP + H2O2 + NADH + PPi + propanoyl-CoA  (mitochondria)

32. HMR_6484, EC 1.1.1.35, 1.3.3.6, 2.3.1.154, 2.3.1.16, 3.1.2.2, 4.2.1.17, 5.1.99.4, 6.2.1.-
   11-carboxy-alpha-chromanol + ATP + CoA + H+ + H2O + NAD+ + O2 → 9-carboxy-alpha-chromanol + acetyl-CoA + AMP + H2O2 + NADH + PPi  (mitochondria)
   Genes: ACAA1 or HSD17B10 or HADHA or ACOX3 or ACOT7 or ACOT8 or ECHS1 or SLC27A1 or HSD17B4 or HADHB or HADH or SLC27A2 or SLC27A3 or AASDH or ACOX1 or ACSF2 or SLC27A4 or ACAA2 or ACSF3 or AMACR

33. HMR_6486, EC 1.1.1.35, 1.3.3.6, 2.3.1.154, 2.3.1.16, 3.1.2.2, 4.2.1.17, 5.1.99.4, 6.2.1.-
   9-carboxy-alpha-chromanol + ATP + CoA + H+ + H2O + NAD+ + O2 → 7-carboxy-alpha-chromanol + AMP + H2O2 + NADH + PPi + propanoyl-CoA  (mitochondria)
   Genes: ACAA1 or HSD17B10 or HADHA or ACOX3 or ACOT7 or ACOT8 or ECHS1 or SLC27A1 or HSD17B4 or HADHB or HADH or SLC27A2 or SLC27A3 or AASDH or ACOX1 or ACSF2 or SLC27A4 or ACAA2 or ACSF3 or AMACR

34. HMR_6488
   7-carboxy-alpha-chromanol + ATP + CoA + H+ + H2O + NAD+ + O2 → 5-carboxy-alpha-chromanol + acetyl-CoA + AMP + H2O2 + NADH + PPi  (mitochondria)

35. HMR_6492, EC 3.2.1.31
   gamma-CEHC-glucuronide + H2O ⇌ gamma-carboxyethyl-hydroxychroman + glucuronate + H+  (cytosol)
   Genes: GUSB
   Evidence: PMID 10191290

36. HMR_6495, EC 2.4.1.17
   3-carboxy-alpha-chromanol + UDP-glucuronate → alpha-CEHC-glucuronide + UDP  (cytosol)
   Genes: UGT2B10
   Evidence: PMID 10191290

37. HMR_6496, EC 3.2.1.31
   alpha-CEHC-glucuronide + H2O → 3-carboxy-alpha-chromanol + glucuronate + H+  (cytosol)
   Genes: GUSB
   Evidence: PMID 10191290, 11818531, 11087858, 10690708

Genes: CYP4F11, ACAA1, HSD17B10, HADHA, ACOX3, ACOT7, ACOT8, ECHS1, SLC27A1, HSD17B4, HADHB, HADH, SLC27A2, SLC27A3, AASDH, ACOX1, ACSF2, SLC27A4, ACAA2, ACSF3, AMACR, DECR1, ECI1, ECI2, DECR2, GUSB, UGT2B10

Subsystem: Vitamin E metabolism